A KEGG organism pathway
Organism: Aureimonas sp. OT7 (Prokaryotes > Bacteria > Alphaproteobacteria > Aureimonas)
Projected from a reference pathway through KEGG orthologs, so not all of it need apply to this organism.

Reactions
  L-Methionine => S-Adenosyl-L-methionine. Orthophosphate + Diphosphate + S-Adenosyl-L-methionine <=> ATP + L-Methionine + H2O (R00177, EC 2.5.1.6). Catalysed by S-adenosylmethionine synthetase: IGS74_05485.
  3-Dehydroshikimate => 3,5-Dehydroshikimate. 3-Dehydroshikimate + NADP+ <=> 3,5-Dehydroshikimate + NADPH + H+ (R12885, EC 1.1.1.25). Catalysed by shikimate dehydrogenase: IGS74_02045.

The pathway described above: Biosynthesis of various plant secondary metabolites - Aureimonas sp. OT7
KEGG pathway aala00999
Class: Metabolism > Biosynthesis of other secondary metabolites
